A KEGG organism pathway
Organism: Bradyrhizobium sp. ORS 285 (Prokaryotes > Bacteria > Alphaproteobacteria > Bradyrhizobium)
Projected from a reference pathway through KEGG orthologs, so not all of it need apply to this organism.

Reaction sequence 1
(1) L-Aspartate => 4-Phospho-L-aspartate. ATP + L-Aspartate <=> ADP + 4-Phospho-L-aspartate (R00480, EC 2.7.2.4). Catalysed by aspartate kinase: lysC (BRAD285_0041).
(2) 4-Phospho-L-aspartate => L-Aspartate 4-semialdehyde. L-Aspartate 4-semialdehyde + Orthophosphate + NADP+ <=> 4-Phospho-L-aspartate + NADPH + H+ (R02291, EC 1.2.1.11). Catalysed by aspartate-semialdehyde dehydrogenase: asd (BRAD285_7268), asd (BRAD285_3393).
(3) L-Aspartate 4-semialdehyde => (2S,4S)-4-Hydroxy-2,3,4,5-tetrahydrodipicolinate. L-Aspartate 4-semialdehyde + Pyruvate <=> (2S,4S)-4-Hydroxy-2,3,4,5-tetrahydrodipicolinate + H2O (R10147, EC 4.3.3.7). Catalysed by 4-hydroxy-tetrahydrodipicolinate synthase: dapA (BRAD285_0784), dapA (BRAD285_4238), BRAD285_0907, BRAD285_3096, BRAD285_6383.
(4) (2S,4S)-4-Hydroxy-2,3,4,5-tetrahydrodipicolinate => 2,3,4,5-Tetrahydrodipicolinate. 2,3,4,5-Tetrahydrodipicolinate + NAD+ + H2O <=> (2S,4S)-4-Hydroxy-2,3,4,5-tetrahydrodipicolinate + NADH + H+ (R04198, EC 1.17.1.8). Catalysed by 4-hydroxy-tetrahydrodipicolinate reductase: dapB (BRAD285_7432). Alternatively: 2,3,4,5-Tetrahydrodipicolinate + NADP+ + H2O <=> (2S,4S)-4-Hydroxy-2,3,4,5-tetrahydrodipicolinate + NADPH + H+ (R04199, EC 1.17.1.8). Catalysed by 4-hydroxy-tetrahydrodipicolinate reductase: dapB.
(5) 2,3,4,5-Tetrahydrodipicolinate => N-Succinyl-2-L-amino-6-oxoheptanedioate. Succinyl-CoA + 2,3,4,5-Tetrahydrodipicolinate + H2O <=> CoA + N-Succinyl-2-L-amino-6-oxoheptanedioate (R04365, EC 2.3.1.117). Catalysed by 2,3,4,5-tetrahydropyridine-2,6-dicarboxylate N-succinyltransferase: dapD (BRAD285_0272).
(6) N-Succinyl-2-L-amino-6-oxoheptanedioate <=> N-Succinyl-LL-2,6-diaminoheptanedioate. N-Succinyl-LL-2,6-diaminoheptanedioate + 2-Oxoglutarate <=> N-Succinyl-2-L-amino-6-oxoheptanedioate + L-Glutamate (R04475, EC 2.6.1.17). Catalysed by acetylornithine/N-succinyldiaminopimelate aminotransferase: argD (BRAD285_6925), argM (BRAD285_3585); N-succinyldiaminopimelate aminotransferase: BRAD285_7509, BRAD285_4480.
(7) N-Succinyl-LL-2,6-diaminoheptanedioate => LL-2,6-Diaminoheptanedioate. N-Succinyl-LL-2,6-diaminoheptanedioate + H2O <=> Succinate + LL-2,6-Diaminoheptanedioate (R02734, EC 3.5.1.18). Catalysed by succinyl-diaminopimelate desuccinylase: dapE (BRAD285_0271), BRAD285_4383.
(8) LL-2,6-Diaminoheptanedioate <=> meso-2,6-Diaminoheptanedioate (R02735, EC 5.1.1.7). Catalysed by diaminopimelate epimerase: dapF (BRAD285_7262).
(9) meso-2,6-Diaminoheptanedioate => L-Lysine. meso-2,6-Diaminoheptanedioate <=> L-Lysine + CO2 (R00451, EC 4.1.1.20). Catalysed by diaminopimelate decarboxylase: lysA (BRAD285_6395).

Further reactions
  2-Oxoadipate <=> L-2-Aminoadipate. L-2-Aminoadipate + 2-Oxoglutarate <=> 2-Oxoadipate + L-Glutamate (R01939, EC 2.6.1.39). Catalysed by 2-aminoadipate transaminase: BRAD285_5121.
  meso-2,6-Diaminoheptanedioate => UDP-N-acetylmuramoyl-L-alanyl-gamma-D-glutamyl-meso-2,6-diaminopimelate. ATP + UDP-N-acetylmuramoyl-L-alanyl-D-glutamate + meso-2,6-Diaminoheptanedioate <=> ADP + Orthophosphate + UDP-N-acetylmuramoyl-L-alanyl-gamma-D-glutamyl-meso-2,6-diaminopimelate (R02788, EC 6.3.2.13). Catalysed by UDP-N-acetylmuramoyl-L-alanyl-D-glutamate--2,6-diaminopimelate ligase: murE (BRAD285_5630).
  UDP-N-acetylmuramoyl-L-alanyl-gamma-D-glutamyl-meso-2,6-diaminopimelate => UDP-N-acetylmuramoyl-L-alanyl-D-glutamyl-6-carboxy-L-lysyl-D-alanyl-D-alanine. ATP + UDP-N-acetylmuramoyl-L-alanyl-gamma-D-glutamyl-meso-2,6-diaminopimelate + D-Alanyl-D-alanine <=> ADP + Orthophosphate + UDP-N-acetylmuramoyl-L-alanyl-D-glutamyl-6-carboxy-L-lysyl-D-alanyl-D-alanine (R04617, EC 6.3.2.10). Catalysed by UDP-N-acetylmuramoyl-tripeptide--D-alanyl-D-alanine ligase: murF (BRAD285_5629).
  L-Homoserine <=> L-Aspartate 4-semialdehyde. L-Homoserine + NAD+ <=> L-Aspartate 4-semialdehyde + NADH + H+ (R01773, EC 1.1.1.3). Catalysed by homoserine dehydrogenase: hom (BRAD285_3753).
  L-Homoserine <=> L-Aspartate 4-semialdehyde. L-Homoserine + NADP+ <=> L-Aspartate 4-semialdehyde + NADPH + H+ (R01775, EC 1.1.1.3). Catalysed by homoserine dehydrogenase: hom.

This pathway is Lysine biosynthesis - Bradyrhizobium sp. ORS 285.
KEGG pathway bro00300
Class: Metabolism > Amino acid metabolism

Modules complete in this genome
  Lysine biosynthesis, succinyl-DAP pathway, aspartate => lysine (M00016)
